Streptomycin biosynthesis in Arthrobacter sp. Leaf145
Subsystem of Arthrobacter_sp__Leaf145_SEED_model (roschlec/phdproject), a genome-scale metabolic model of Arthrobacter sp. Leaf145. It holds 6 reactions and 18 genes.
The model file names no subsystems; reactions are grouped by the subsystem or pathway that their identifiers have in BiGG, VMH, KEGG or MetaCyc, so a group may be only a fragment of its pathway.

reaction | equation | compartment | EC | gene rule | PMID
dTTP:alpha-D-glucose-1-phosphate thymidylyltransferase | Glucose-1-phosphate + TTP <-> PPi + dTDPglucose | cytosol_0 | 2.7.7.24 | fig|1736274.4.peg.2922 | -
dTDPglucose 4,6-hydro-lyase | dTDPglucose -> H2O + dTDP-4-oxo-6-deoxy-D-glucose | cytosol_0 | 4.2.1.46 | fig|1736274.4.peg.2921 | -
dTDP-4-dehydro-6-deoxy-D-glucose 3,5-epimerase | dTDP-4-oxo-6-deoxy-D-glucose <-> dTDP-4-oxo-L-rhamnose | cytosol_0 | 5.1.3.13 | fig|1736274.4.peg.2920 | -
dTDP-6-deoxy-L-mannose:NADP+ 4-oxidoreductase | NADP + dTDP-rhamnose <-> NADPH + H+ + dTDP-4-oxo-L-rhamnose | cytosol_0 | 1.1.1.133 | fig|1736274.4.peg.2920 or fig|1736274.4.peg.2920 | -
1D myo Inositol 3 phosphate phosphohydrolase | H2O + Inositol 3-phosphate -> Phosphate + L-Inositol | cytosol_0 | 3.1.3.25 | fig|1736274.4.peg.2504 | -
myo-Inositol:NAD+ 2-oxidoreductase | NAD + L-Inositol <-> NADH + H+ + 2-Inosose | cytosol_0 | 1.1.1.18 | fig|1736274.4.peg.3857 or fig|1736274.4.peg.1569 or fig|1736274.4.peg.1422 or fig|1736274.4.peg.2065 or fig|1736274.4.peg.3606 or fig|1736274.4.peg.1573 or fig|1736274.4.peg.1559 or fig|1736274.4.peg.3163 or fig|1736274.4.peg.1567 or fig|1736274.4.peg.3854 or fig|1736274.4.peg.1424 or fig|1736274.4.peg.3277 or fig|1736274.4.peg.3855 or fig|1736274.4.peg.3272 | -